Pyruvate metabolism in Lactobacillus gallinarum
Subsystem of Lactobacillus gallinarum strain HFD4 (Tjmoutinho/Lactobacillus), a genome-scale metabolic model of Lactobacillus gallinarum. It holds 7 reactions and 11 genes.
The model file names no subsystems; reactions are grouped by the subsystem or pathway that their identifiers have in BiGG, VMH, KEGG or MetaCyc, so a group may be only a fragment of its pathway.

1. (R)-Lactate:ferricytochrome-c 2-oxidoreductase, EC 1.1.2.4
   2 Cytochrome c3+ + D-Lactate ⇌ Pyruvate + 2 H+ + 2 Cytochrome c2+  (cytosol)
   Genes: 52242_._4_._peg_._590

2. Pyruvate:oxygen 2-oxidoreductase (phosphorylating), EC 1.2.3.3
   O2 + Phosphate + Pyruvate + H+ → CO2 + H2O2 + Acetylphosphate  (cytosol)
   Genes: 52242_._4_._peg_._686 or 52242_._4_._peg_._687 or 52242_._4_._peg_._688 or 52242_._4_._peg_._689

3. diphosphate:acetate phosphotransferase, EC 2.7.2.12
   PPi + Acetate ⇌ Phosphate + Acetylphosphate  (cytosol)
   Genes: 52242_._4_._peg_._2216

4. (R)-Lactate:NAD+ oxidoreductase, EC 1.1.1.28
   NAD + D-Lactate ⇌ NADH + Pyruvate + H+  (cytosol)
   Genes: 52242_._4_._peg_._590 or 52242_._4_._peg_._590

5. (S)-Lactate:ferricytochrome-c 2-oxidoreductase, EC 1.1.2.3
   2 Cytochrome c3+ + L-Lactate ⇌ Pyruvate + 2 H+ + 2 Cytochrome c2+  (cytosol)
   Genes: 52242_._4_._peg_._1657 or 52242_._4_._peg_._2544 or 52242_._4_._peg_._323

6. phosphate:oxaloacetate carboxy-lyase (adding phosphate;phosphoenolpyruvate-forming), EC 4.1.1.31
   Phosphate + Oxaloacetate + H+ ⇌ H2O + CO2 + Phosphoenolpyruvate  (cytosol)
   Genes: 52242_._4_._peg_._1954

7. oxaloacetate carboxy-lyase (pyruvate-forming), EC 1.1.1.38, 1.1.1.40, 4.1.1.112
   Oxaloacetate + H+ → CO2 + Pyruvate  (cytosol)
   Genes: 52242_._4_._peg_._2074